One subsystem of Path2Models BMID000000141180, a genome-scale metabolic model of Spirochaeta coccoides (strain ATCC BAA-1237 / DSM 17374 / SPN1): 11 reactions and 10 genes.
The model assigns no subsystems; reactions are grouped by the KEGG pathway of their KEGG reaction, so a group may be only a fragment of its pathway. Arrows are two-way because the pipeline did not curate directions.

1. 1-(5-phospho-D-ribosyl)-ATP:diphosphate phospho-alpha-D-ribosyl-transferase, EC 2.4.2.17
   ATP + 5-phosphoribosyl diphosphate <=> diphosphate(3-) + 1-(5-phospho-D-ribosyl)-ATP  (intracellular)
   Genes: Spico_1427
   KEGG R01071

2. Phosphoribosyl-ATP pyrophosphohydrolase, EC 3.6.1.31
   H(+) + diphosphate(3-) + 1-(5-phosphoribosyl)-5'-AMP <=> 1-(5-phospho-D-ribosyl)-ATP + H2O  (intracellular)
   Genes: Spico_1420
   KEGG R04035

3. 5-Amino-2-oxopentanoate:2-oxoglutarate aminotransferase, EC 2.6.1.9
   3-(imidazol-4-yl)-2-oxopropyl phosphate(2-) + L-glutamate <=> L-histidinol phosphate(1-) + 2-oxoglutarate  (intracellular)
   Genes: Spico_1425
   KEGG R03243

4. L-Histidinol-phosphate phosphohydrolase, EC 3.1.3.15
   L-histidinol(1+) + phosphate <=> L-histidinol phosphate(1-) + H2O  (intracellular)
   Genes: Spico_1424 or Spico_1635
   KEGG R03013

5. D-erythro-1-(Imidazol-4-yl)glycerol 3-phosphate hydro-lyase, EC 4.2.1.19
   3-(imidazol-4-yl)-2-oxopropyl phosphate(2-) + H2O <=> D-erythro-1-(imidazol-4-yl)glycerol 3-phosphate(2-)  (intracellular)
   Genes: Spico_1424
   KEGG R03457

6. R04558, EC 2.4.2.-, 4.1.3.-
   H(+) + D-erythro-1-(imidazol-4-yl)glycerol 3-phosphate(2-) + 5-amino-1-(5-phospho-D-ribosyl)imidazole-4-carboxamide(2-) + L-glutamate <=> 5-[(5-phospho-1-deoxy-D-ribulos-1-ylimino)methylamino]-1-(5-phospho-D-ribosyl)imidazole-4-carboxamide + L-glutamine zwitterion  (intracellular)
   Genes: Spico_1421 or Spico_1423
   KEGG R04558

7. N-(5'-Phospho-D-ribosylformimino)-5-amino-1- (5''-phospho-D-ribosyl)-4-imidazolecarboxamide ketol-isomerase, EC 5.3.1.16
   1-(5-phospho-D-ribosyl)-5-[(5-phospho-D-ribosylamino)methylideneamino]imidazole-4-carboxamide(4-) <=> 5-[(5-phospho-1-deoxy-D-ribulos-1-ylimino)methylamino]-1-(5-phospho-D-ribosyl)imidazole-4-carboxamide  (intracellular)
   Genes: Spico_1422
   KEGG R04640

8. 1-(5-phospho-D-ribosyl)-AMP 1,6-hydrolase, EC 3.5.4.19
   1-(5-phospho-D-ribosyl)-5-[(5-phospho-D-ribosylamino)methylideneamino]imidazole-4-carboxamide(4-) <=> 1-(5-phosphoribosyl)-5'-AMP + H2O  (intracellular)
   Genes: Spico_1420
   KEGG R04037

9. Imidazole acetaldehyde:NAD+ oxidoreductase, EC 1.2.1.3
   2 H(+) + NADH(2-) + imidazole-4-acetate <=> imidazole-4-acetaldehyde + H2O + NAD(+)  (intracellular)
   Genes: Spico_0892
   KEGG R04065

10. L-histidinal:NAD+ oxidoreductase, EC 1.1.1.23
   H2O + L-histidinal + NAD(+) <=> 2 H(+) + NADH(2-) + L-histidine zwitterion  (intracellular)
   Genes: Spico_1426
   KEGG R01163

11. L-Histidinol:NAD+ oxidoreductase, EC 1.1.1.23
   H(+) + NADH(2-) + L-histidinal <=> L-histidinol(1+) + NAD(+)  (intracellular)
   Genes: Spico_1426
   KEGG R03012

Subsystem: Histidine metabolism